One subsystem of SRR9275203.asm1 (Gibbons-Lab/2021_microbiome_course_data), a genome-scale metabolic model of an organism or community that the file does not name: 5 reactions and 3 genes.
The model file names no subsystems; reactions are grouped by the subsystem or pathway that their identifiers have in BiGG, VMH, KEGG or MetaCyc, so a group may be only a fragment of its pathway.

1. L-aminoadipate-semialdehyde dehydrogenase (NADH), EC 1.2.1.31
   L 2 Aminoadipate 6 semialdehyde + H2O + NAD+ => L 2 Aminoadipate + 2 H+ + NADH  (cytosol)

2. 2 aminoadipate transaminase, EC 2.6.1.39
   2 Oxoadipate + L-Glutamate <=> L 2 Aminoadipate + 2-Oxoglutarate  (cytosol)
   Genes: k141_27_55 or k141_67_24

3. Glutaryl-CoA synthetase, EC 6.2.1.6
   ATP + CoA + Glutarate => ADP + Glutaryl-CoA mitochondria + Phosphate  (cytosol)
   Genes: k141_48_3

4. Glutaryl CoAdihydrolipoamide S succinyltransferase, EC 2.3.1.61
   S-Glutaryldihydrolipoamide + CoA <=> Dihydrolipoamide + Glutaryl-CoA mitochondria  (cytosol)

5. 2 Oxoadipatelipoamde 2 oxidoreductase decarboxylating and acceptor succinylating, EC 1.2.4.2
   2 Oxoadipate + H+ + Lipoamide => S-Glutaryldihydrolipoamide + CO2  (cytosol)

Genes: k141_27_55, k141_67_24, k141_48_3

Subsystem: Lysine metabolism